Starch and sucrose metabolism in Blautia hydrogenotrophica DSM 10507
Subsystem of AGORA2 Blautia hydrogenotrophica DSM 10507, a genome-scale metabolic model of Blautia hydrogenotrophica DSM 10507, version 2.01. It holds 20 reactions and 9 genes.

1. 1,4-beta-D-Glucan glucohydrolase (BGLA), EC 3.2.1.21
   cellobiose + H2O -> 2 D-glucose  (cytosol)

2. Maltose phosphorylase (MLTP4), EC 2.4.1.8
   Maltose + phosphate <-> beta D-Glucose 1-phosphate + D-glucose  (cytosol)
   Genes: 476272.5.peg.2926

3. alpha,alpha-Trehalose:orthophosphate beta-D-glucosyltransferase (TREGLUDR2), EC 2.4.1.64
   phosphate + Trehalose <-> beta D-Glucose 1-phosphate + D-glucose  (cytosol)
   Genes: 476272.5.peg.2926

4. Maltodextrin glucosidase (dextrin) (DEXTRINASE), EC 3.2.1.20
   Dextrin + 5 H2O -> 6 D-glucose  (cytosol)
   Genes: 476272.5.peg.1860

5. beta-fructofuranosidase (FFSD), EC 3.2.1.26
   H2O + Sucrose 6-phosphate -> D-Fructose + D-Glucose 6-phosphate  (cytosol)
   Genes: 476272.5.peg.1818

6. Isomaltose 6-alpha-D-glucanohydrolase (ISOMALT), EC 3.2.1.10
   H2O + Isomaltose, Brachiose -> 2 D-glucose  (cytosol)
   Genes: 476272.5.peg.1860

7. trehalose-6-phosphate hydrolase (TRE6PH), EC 3.2.1.93
   H2O + alpha,alpha-Trehalose 6-phosphate -> D-Glucose 6-phosphate + D-glucose  (cytosol)
   Genes: 476272.5.peg.1047

8. Amylomaltase (maltotriose) (AMALT1), EC 2.4.1.25
   Maltose + maltotriose -> D-glucose + Maltotetraose  (cytosol)
   Genes: 476272.5.peg.1853

9. Amylomaltase (maltotetraose) (AMALT2), EC 2.4.1.25
   Maltose + Maltotetraose -> D-glucose + maltopentaose  (cytosol)
   Genes: 476272.5.peg.1853

10. Amylomaltase (maltopentaose) (AMALT3), EC 2.4.1.25
   Maltose + maltopentaose -> D-glucose + Maltohexaose  (cytosol)
   Genes: 476272.5.peg.1853

11. Amylomaltase (maltohexaose) (AMALT4), EC 2.4.1.25
   Maltose + Maltohexaose -> D-glucose + maltoheptaose  (cytosol)
   Genes: 476272.5.peg.1853

12. Maltodextrin glucosidase (maltoheptaose) (MLTG5), EC 3.2.1.1
   H2O + maltoheptaose -> D-glucose + Maltohexaose  (cytosol)
   Genes: 476272.5.peg.1860

13. Maltodextrin glucosidase (maltohexaose) (MLTG4), EC 3.2.1.1
   H2O + Maltohexaose -> D-glucose + maltopentaose  (cytosol)
   Genes: 476272.5.peg.1860

14. Maltodextrin glucosidase (maltopentaose) (MLTG3), EC 3.2.1.1
   H2O + maltopentaose -> D-glucose + Maltotetraose  (cytosol)
   Genes: 476272.5.peg.1860

15. Maltodextrin glucosidase (maltotetraose) (MLTG2), EC 3.2.1.1
   H2O + Maltotetraose -> D-glucose + maltotriose  (cytosol)
   Genes: 476272.5.peg.1860

16. Maltodextrin Glucosidase (Maltotriose) (MLTG1), EC 3.2.1.20
   H2O + maltotriose -> D-glucose + Maltose  (cytosol)
   Genes: 476272.5.peg.1860

17. Alpha-Glucosidase (MALT), EC 3.2.1.20
   H2O + Maltose -> 2 D-glucose  (cytosol)
   Genes: 476272.5.peg.1860

18. maltose O-acetyltransferase (MALTATr), EC 2.3.1.79
   Acetyl-CoA + Maltose <-> Acetyl-maltose + CoA  (cytosol)
   Genes: 476272.5.peg.2129

19. Glycogen phosphorylase (GLCP3), EC 2.4.1.1
   Glycogen + H+ + phosphate <-> D-Glucose 1-phosphate + glycogen(n-1)  (cytosol)
   Genes: 476272.5.peg.1852 or 476272.5.peg.3074

20. Glycogen synthase ADPGlc (GLCS3), EC 2.4.1.21
   ADP alpha-D-glucoside(2-) + glycogen(n-1) <-> ADP + Glycogen  (cytosol)
   Genes: 476272.5.peg.1570

Genes: 476272.5.peg.1853, 476272.5.peg.1860, 476272.5.peg.1818, 476272.5.peg.1852, 476272.5.peg.3074, 476272.5.peg.1570, 476272.5.peg.2129, 476272.5.peg.2926, 476272.5.peg.1047